One subsystem of Lactobacillus sp. UBA5813 (Tjmoutinho/Lactobacillus), a genome-scale metabolic model of Lactobacillus sp. UBA5813: 10 reactions and 6 genes.
The model file names no subsystems; reactions are grouped by the subsystem or pathway that their identifiers have in BiGG, VMH, KEGG or MetaCyc, so a group may be only a fragment of its pathway.

1. ATP:pantothenate 4'-phosphotransferase, EC 2.7.1.33
   ATP + PAN ⇌ ADP + H+ + 4-phosphopantothenate  (cytosol)
   Genes: 1946729_._3_._peg_._1428 or 1946729_._3_._peg_._1428

2. (R)-4'-Phosphopantothenate:L-cysteine ligase, EC 6.3.2.5
   CTP + L-Cysteine + 4-phosphopantothenate → PPi + CMP + 2 H+ + (R)-4'-Phosphopantothenoyl-L-cysteine  (cytosol)
   Genes: 1946729_._3_._peg_._1515

3. ATP:pantothenate 4'-phosphotransferase, EC 2.7.1.33
   ATP + N-Pantothenoylcysteine ⇌ ADP + H+ + (R)-4'-Phosphopantothenoyl-L-cysteine  (cytosol)
   Genes: 1946729_._3_._peg_._1428

4. N-[(R)-4'-Phosphopantothenoyl]-L-cysteine carboxy-lyase, EC 4.1.1.36
   H+ + (R)-4'-Phosphopantothenoyl-L-cysteine → CO2 + Phosphopantetheine  (cytosol)
   Genes: 1946729_._3_._peg_._1515 and 1946729_._3_._peg_._1515

5. ATP:pantetheine-4'-phosphate adenylyltransferase, EC 2.7.7.3
   ATP + Phosphopantetheine ⇌ PPi + Dephospho-CoA  (cytosol)
   Genes: 1946729_._3_._peg_._1538

6. ATP:dephospho-CoA 3'-phosphotransferase, EC 2.7.1.24
   ATP + Dephospho-CoA → ADP + CoA + H+  (cytosol)
   Genes: 1946729_._3_._peg_._724

7. ATP:pantothenate 4'-phosphotransferase, EC 2.7.1.33, 2.7.1.34
   ATP + Pantetheine ⇌ ADP + H+ + Phosphopantetheine  (cytosol)
   Genes: 1946729_._3_._peg_._1428

8. (R)-4'-Phosphopantothenate:L-cysteine ligase, EC 6.3.2.5, 6.3.2.51
   ATP + L-Cysteine + 4-phosphopantothenate → PPi + AMP + 2 H+ + (R)-4'-Phosphopantothenoyl-L-cysteine  (cytosol)
   Genes: 1946729_._3_._peg_._1515

9. 5,10-Methylenetetrahydrofolate:3-methyl-2-oxobutanoate hydroxymethyltransferase, EC 2.1.2.11
   H2O + 3-Methyl-2-oxobutanoate + 5-10-Methylenetetrahydrofolate ⇌ Tetrahydrofolate + 2-Dehydropantoate  (cytosol)
   Genes: 1946729_._3_._peg_._736 or 1946729_._3_._peg_._810

10. CoA:apo-[acyl-carrier-protein] pantetheinephosphotransferase, EC 2.7.8.-, 2.7.8.7
   CoA + apo-ACP → Adenosine 3-5-bisphosphate + ACP  (cytosol)

Genes: 1946729_._3_._peg_._1515, 1946729_._3_._peg_._724, 1946729_._3_._peg_._1538, 1946729_._3_._peg_._1428, 1946729_._3_._peg_._736, 1946729_._3_._peg_._810

Subsystem: Pantothenate and CoA biosynthesis